Cholesterol metabolism in Citrobacter freundii ATCC 8090 = MTCC 1658
Subsystem of AGORA 1.03 Citrobacter freundii ATCC 8090 = MTCC 1658, a genome-scale metabolic model of Citrobacter freundii ATCC 8090 = MTCC 1658. It holds 4 reactions and 3 genes.

1. Dimethylallyltranstransferase (DMATT), EC 2.5.1.1
   Dimethylallyl diphosphate + Isopentenyl diphosphate -> Geranyl diphosphate + Diphosphate  (cytosol)
   Genes: (g.23271.CDS.256) and (g.23271.CDS.256) and (g.23271.CDS.3410)

2. Geranyltranstransferase (GRTT), EC 2.5.1.10
   Geranyl diphosphate + Isopentenyl diphosphate -> Farnesyl diphosphate + Diphosphate  (cytosol)
   Genes: ((g.23271.CDS.256) and (g.23271.CDS.256) and (g.23271.CDS.3410)) or ((g.23271.CDS.256))

3. Farnesyltranstransferase (FRTT), EC 2.5.1.29
   Farnesyl diphosphate + Isopentenyl diphosphate -> 2-trans,6-trans,10-trans-geranylgeranyl diphosphate(3-) + Diphosphate  (cytosol)
   Genes: g.23271.CDS.3410

4. Farnesyltranstransferase (Trans, Trans, Cis-Geranylgeranyl Diphosphate-Generating) (FT), EC 2.5.1.-
   Farnesyl diphosphate + Isopentenyl diphosphate -> Diphosphate + trans,trans,cis-Geranylgeranyl diphosphate  (cytosol)
   Genes: g.23271.CDS.1926